blankName (saracardoso/Metabolic_Models): Beta oxidation of phytanic acid (peroxisomal)
Organism: Homo sapiens
21 reactions and 24 genes.

reaction | equation | compartment | EC | gene rule | PMID
MAR03480 | AMP + phytanoyl-CoA + PPi <=> ATP + CoA + phytanic acid | cytosol | 6.2.1.24 | SLC27A2 | 11356164, 11356164
MAR03482 | AMP + phytanoyl-CoA + PPi <=> ATP + CoA + phytanic acid | peroxisome | 6.2.1.24 | SLC27A2 | 11356164, 11356164, 10198260
MAR03484 | AKG + O2 + phytanoyl-CoA => 2-hydroxyphytanoyl-CoA + CO2 + succinate | peroxisome | 1.14.11.18 | PHYH | 8954107, 8954107, 16186124, 11555634
MAR03486 | 2-hydroxyphytanoyl-CoA => 2(S)-pristanal + formyl-CoA | peroxisome | 4.1.-.- | HACL1 or KRTAP11-1 | 10468558, 10468558, 9166898 Closed in the default model.
MAR03488 | 2(S)-pristanal + H2O + NAD+ => (2R,6S,10S)-pristanate + 2 H+ + NADH | peroxisome | 1.14.11.18 | PHYH | 9662422, 9662422, 11356164, 11356164
MAR03489 | (2R,6S,10S)-pristanate + ATP + CoA <=> (2S)-pristanoyl-CoA + AMP + PPi | peroxisome | 6.2.1.3 | ACSL4 or ACSBG1 or ACOT2 or ACSL3 or ACSBG2 or SLC27A2 or ACSL1 or ACSL6 or ACOT4 or ACSL5 or MEIKIN | 11356164, 11356164
MAR03498 | (2S)-pristanoyl-CoA + O2 => H2O2 + trans-2,3-dehydropristanoyl-CoA | peroxisome | 1.3.3.6 | ACOX3 or ACOX1 | 11356164, 9271077, 11356164, 8387517, 8943006, 15599942
MAR03501 | H2O + trans-2,3-dehydropristanoyl-CoA => 3-hydroxypristanoyl-CoA | peroxisome | 4.2.1.17 | HADHA and EHHADH and ECI1 and ECI2 | 11060359, 16385454, 8902629, 9089413
MAR03503 | 3-hydroxypristanoyl-CoA + NAD+ => 3-ketopristanoyl-CoA + H+ + NADH | peroxisome | 1.1.1.35, 1.1.1.211 | ACAA1 and EHHADH and HSD17B4 | 11060359, 16385454, 8902629, 9089413
MAR03505 | 3-ketopristanoyl-CoA + CoA => 4,8,12-trimethyltridecanoyl-CoA + propanoyl-CoA | peroxisome | 2.3.1.154 | ACAA1 and MYO5B | 10706581, 16685654
MAR03506 | 4,8,12-trimethyltridecanoyl-CoA + O2 => (4R,8R,12R)-trimethyl-(2E)-tridecenoyl-CoA + H2O2 | peroxisome | 1.3.3.6 | ACOX3 or ACOX1 | 11356164, 9271077, 11356164, 9271077, 9469587
MAR03508 | (4R,8R,12R)-trimethyl-(2E)-tridecenoyl-CoA + H2O => 3(R)-hydroxy-(4R,8R,12R)-trimethyl-tridecanoyl-CoA | peroxisome | 4.2.1.17 | HADHA and EHHADH and ECI1 and ECI2 | 11060359, 11060359
MAR03509 | 3(R)-hydroxy-(4R,8R,12R)-trimethyl-tridecanoyl-CoA + NAD+ => 3-oxo-(4R,8R,12R)-trimethyl-tridecanoyl-CoA + H+ + NADH | peroxisome | 1.1.1.35, 1.1.1.211 | ACAA1 and EHHADH and HSD17B4 | 11060359, 11060359
MAR03510 | 3-oxo-(4R,8R,12R)-trimethyl-tridecanoyl-CoA + CoA => (2R,6R,10R)-trimethyl-hendecanoyl-CoA + acetyl-CoA | peroxisome | 2.3.1.16 | ACAA1 and MYO5B | 11060359, 11060359
MAR03511 | (2R,6R,10R)-trimethyl-hendecanoyl-CoA => (2S,6R,10R)-trimethyl-hendecanoyl-CoA | peroxisome | 5.1.99.4 | AMACR | 11060359, 11060359
MAR03512 | (2S,6R,10R)-trimethyl-hendecanoyl-CoA + O2 => (2S,6R,10R)-trimethyl-(2E)-hendecenoyl-CoA + H2O2 | peroxisome | 1.3.3.6 | ACOX3 or ACOX1 | 11356164, 9271077, 11356164, 9271077
MAR03513 | (2S,6R,10R)-trimethyl-(2E)-hendecenoyl-CoA + H2O => 3(R)-hydroxy-(2S,6R,10)-trimethyl-hendecanoyl-CoA | peroxisome | 4.2.1.17 | HADHA and EHHADH and ECI1 and ECI2 | 11060359, 11060359
MAR03514 | 3(R)-hydroxy-(2S,6R,10)-trimethyl-hendecanoyl-CoA + NAD+ => 3-oxo-(2S,6R,10R)-trimethyl-hendecanoyl-CoA + H+ + NADH | peroxisome | 1.1.1.35, 1.1.1.211 | ACAA1 and EHHADH and HSD17B4 | 11060359, 11060359
MAR03515 | 3-oxo-(2S,6R,10R)-trimethyl-hendecanoyl-CoA + CoA => 4(R),8-dimethyl-nonanoyl-CoA + propanoyl-CoA | peroxisome | 2.3.1.154 | ACAA1 and MYO5B | 11060359, 11060359
MAR03491 | (2R)-pristanoyl-CoA => (2S)-pristanoyl-CoA | peroxisome | 5.1.99.4 | AMACR | 11060344, 11060359, 7649182 Closed in the default model.
MAR03493 | (2R)-pristanoyl-CoA + AMP + PPi => ATP + CoA + pristanic acid | peroxisome | 6.2.1.- | SLC27A2 | 11356164, 11356164, 10198260 Closed in the default model.

Genes: SLC27A2, PHYH, HACL1, KRTAP11-1, ACSL4, ACSBG1, ACOT2, ACSL3, ACSBG2, ACSL1, ACSL6, ACOT4, ACSL5, MEIKIN, AMACR, ACOX3, ACOX1, HADHA, EHHADH, ECI1, ECI2, ACAA1, HSD17B4, MYO5B